CDP-diacylglycerol biosynthesis II in an organism or community that the file does not name
Subsystem of bin_016 (David-Lee86/min-com-choc), a genome-scale metabolic model of an organism or community that the file does not name. It holds 4 reactions and 10 genes.

1. sn-Glycerol-3-phosphate:NAD+ 2-oxidoreductase
   glycerone phosphate + NAD(P)H + H+ → sn-glycerol 3-phosphate + NAD(P)+  (cytosol)
   Genes: (bin_016_contig1_114381_115031_-) or (bin_016_contig1_115070_115399_-)

2. Glycerol-3-phosphate O-acyltransferase
   an acyl-[acyl-carrier protein] + sn-glycerol 3-phosphate → a 2-lysophosphatidate + a soluble [acyl-carrier protein]  (cytosol)
   Genes: (bin_016_contig22_5500_5829_-) or (bin_016_contig22_4795_5067_-) or (bin_016_contig22_5087_5590_-)

3. 1-acylglycerol-3-phosphate O-acyltransferase
   an acyl-[acyl-carrier protein] + a 2-lysophosphatidate → a phosphatidate + a soluble [acyl-carrier protein]  (cytosol)
   Genes: bin_016_contig40_38678_39505_+

4. CDP diglyceride pyrophosphorylase
   CTP + a phosphatidate + H+ → a CDP-diacylglycerol + diphosphate  (cytosol)
   Genes: (bin_016_contig40_31411_31551_-) or (bin_016_contig40_31553_31678_-) or (bin_016_contig40_31723_31893_-) or (bin_016_contig40_32045_32200_-)

Genes: bin_016_contig22_5500_5829_-, bin_016_contig22_4795_5067_-, bin_016_contig22_5087_5590_-, bin_016_contig1_114381_115031_-, bin_016_contig1_115070_115399_-, bin_016_contig40_38678_39505_+, bin_016_contig40_31411_31551_-, bin_016_contig40_31553_31678_-, bin_016_contig40_31723_31893_-, bin_016_contig40_32045_32200_-